1348662.3 (emmamglass/ProbioticsAndWomensHealth): Fatty Acid Degradation
Organism: Corynebacterium argentoratense DSM 44202
6 reactions and 13 genes.
The model file names no subsystems; reactions are grouped by the subsystem or pathway that their identifiers have in BiGG, VMH, KEGG or MetaCyc, so a group may be only a fragment of its pathway.
Gene identifiers with a prefix, such as caz:CARG_08390, appear to be sequence matches in KEGG and can belong to other species.

1. Glutaryl-CoA:(acceptor) 2,3-oxidoreductase (decarboxylating) (rxn01802_c), EC 1.3.99.7
   FAD + Glutaryl-CoA + H+ <-> FADH2 + CO2 + Crotonyl-CoA  (cytosol)
   Genes: caz:CARG_08390 or caz:CARG_06490 or cef:CE0729

2. Probable Enoyl-Coa Hydratase/Isomerase (rxn34630_c), EC 4.2.1.-, 4.2.1.17, 4.2.1.55
   Crotonyl-CoA + H2O <-> (S)-3-Hydroxybutyryl-CoA  (cytosol)
   Genes: dex:HWD60_13890 or caz:CARG_08380 or caz:CARG_06510 or caz:CARG_03020 or caz:CARG_02380

3. Long-Chain-3-Hydroxyacyl-Coa Dehydrogenase (rxn27455_c), EC 1.1.1.211, 1.1.1.35
   NAD + (S)-3-Hydroxybutyryl-CoA <-> NADH + H+ + Acetoacetyl-CoA  (cytosol)
   Genes: cbw:RR42_s3042

4. Acetyl-Coa C-Acyltransferase, Putative / 3-Ketoacyl-Coa Thiolase, Putative (rxn31210_c), EC 2.3.1.9
   2 Acetyl-CoA <-> CoA + Acetoacetyl-CoA  (cytosol)
   Genes: caz:CARG_08375

5. Butanoyl-CoA:oxygen 2-oxidoreductase (rxn31412_c), EC 1.3.3.6, 1.3.8.1, 1.3.99.-
   FAD + Butyryl-CoA <-> Crotonyl-CoA + FADH2  (cytosol)
   Genes: ctc:CTC_01387

6. primary_alcohol:NAD+ oxidoreductase (rxn05871_c), EC 1.1.1.1, 1.1.1.71
   1-Alcohol + NAD <-> NADH + H+ + RCHO  (cytosol)
   Genes: bul:BW21_1944 or lys:LBYS11_11750

Genes: dex:HWD60_13890, caz:CARG_08380, caz:CARG_06510, caz:CARG_03020, caz:CARG_02380, caz:CARG_08390, caz:CARG_06490, cef:CE0729, bul:BW21_1944, lys:LBYS11_11750, cbw:RR42_s3042, ctc:CTC_01387, caz:CARG_08375